Ubiquinone and other terpenoid-quinone biosynthesis - Staphylococcus aureus subsp. aureus N315 (MRSA/VSSA)
KEGG pathway sau00130
Organism: Staphylococcus aureus subsp. aureus N315 (MRSA/VSSA) (Prokaryotes > Bacteria > Bacilli > Staphylococcus)
Derived from the reference map by orthology, which does not show that the pathway is active here.
Class: Metabolism > Metabolism of cofactors and vitamins

Ubiquinone (UQ), also called coenzyme Q, and plastoquinone (PQ) are electron carriers in oxidative phosphorylation and photosynthesis, respectively. The quinoid nucleus of ubiquinone is derived from the shikimate pathway; 4-hydroxybenzoate is directly formed from chorismate in bacteria, while it can be formed from either chorismate or tyrosine in yeast. The following biosynthesis of terpenoid moiety involves reactions of prenylation, decarboxylation, and three hydroxylations alternating with three methylations. The order of these reactions are somewhat different between bacteria and yeast. Phylloquinone (vitamin K1), menaquinone (vitamin K2), and tocopherol (vitamin E) are fat-soluble vitamins. Phylloquinone is a compound present in all photosynthetic plants serving as a cofactor for photosystem I-mediated electron transport. Menaquinone is an obligatory component of the electron-transfer pathway in bacteria.

[Menaquinone biosynthesis, chorismate (+ polyprenyl-PP) => menaquinol (module M00116, complete in this genome)]
Step 1: Chorismate <=> Isochorismate (R01717, EC 5.4.4.2). Catalysed by menaquinone-specific isochorismate synthase: ORFID:SA0895 (SA0895).
Step 2: Isochorismate => 2-Succinyl-5-enolpyruvyl-6-hydroxy-3-cyclohexene-1-carboxylate. Isochorismate + 2-Oxoglutarate <=> 2-Succinyl-5-enolpyruvyl-6-hydroxy-3-cyclohexene-1-carboxylate + CO2 (R08165, EC 2.2.1.9). Catalysed by 2-succinyl-5-enolpyruvyl-6-hydroxy-3-cyclohexene-1-carboxylate synthase: menD (SA0896).
Step 3: 2-Succinyl-5-enolpyruvyl-6-hydroxy-3-cyclohexene-1-carboxylate => (1R,6R)-6-Hydroxy-2-succinylcyclohexa-2,4-diene-1-carboxylate. 2-Succinyl-5-enolpyruvyl-6-hydroxy-3-cyclohexene-1-carboxylate <=> (1R,6R)-6-Hydroxy-2-succinylcyclohexa-2,4-diene-1-carboxylate + Pyruvate (R08166, EC 4.2.99.20). Catalysed by 2-succinyl-6-hydroxy-2,4-cyclohexadiene-1-carboxylate synthase: ORFID:SA0897 (SA0897).
Step 4: (1R,6R)-6-Hydroxy-2-succinylcyclohexa-2,4-diene-1-carboxylate => 2-Succinylbenzoate. 2-Succinylbenzoate + H2O <=> (1R,6R)-6-Hydroxy-2-succinylcyclohexa-2,4-diene-1-carboxylate (R04031, EC 4.2.1.113). Catalysed by o-succinylbenzoate synthase: menC (SA1614).
Step 5: 2-Succinylbenzoate => 2-Succinylbenzoyl-CoA. ATP + 2-Succinylbenzoate + CoA <=> AMP + Diphosphate + 2-Succinylbenzoyl-CoA (R04030, EC 6.2.1.26). Catalysed by o-succinylbenzoate---CoA ligase: menE (SA1615).
Step 6: 2-Succinylbenzoyl-CoA <=> 1,4-Dihydroxy-2-naphthoyl-CoA. 2-Succinylbenzoyl-CoA <=> 1,4-Dihydroxy-2-naphthoyl-CoA + H2O (R07263, EC 4.1.3.36). Catalysed by naphthoate synthase: menB (SA0898).
Step 7: 1,4-Dihydroxy-2-naphthoyl-CoA => 1,4-Dihydroxy-2-naphthoate. 1,4-Dihydroxy-2-naphthoyl-CoA + H2O <=> 1,4-Dihydroxy-2-naphthoate + CoA (R07262, EC 3.1.2.28). Catalysed by 1,4-dihydroxy-2-naphthoyl-CoA hydrolase: SA0805.
Step 8: 1,4-Dihydroxy-2-naphthoate + all-trans-Polyprenyl diphosphate => Demethylmenaquinol. all-trans-Polyprenyl diphosphate + 1,4-Dihydroxy-2-naphthoate <=> Demethylmenaquinol + Diphosphate + CO2 (R10757, EC 2.5.1.74). Catalysed by 1,4-dihydroxy-2-naphthoate polyprenyltransferase: ORFID:SA0894 (SA0894).
Step 9: Demethylmenaquinol => Menaquinol. Demethylmenaquinol + S-Adenosyl-L-methionine <=> Menaquinol + S-Adenosyl-L-homocysteine (R09736, EC 2.1.1.163). Catalysed by demethylmenaquinone methyltransferase / 2-methoxy-6-polyprenyl-1,4-benzoquinol methylase: gerCB (SA1303).

[Further reactions]
  2-Methoxy-6-all-trans-polyprenyl-1,4-benzoquinol => 5-Methoxy-2-methyl-3-(all-trans-polyprenyl)benzene-1,4-diol. S-Adenosyl-L-methionine + 2-Methoxy-6-all-trans-polyprenyl-1,4-benzoquinol <=> S-Adenosyl-L-homocysteine + 5-Methoxy-2-methyl-3-(all-trans-polyprenyl)benzene-1,4-diol (R09737, EC 2.1.1.201). Catalysed by demethylmenaquinone methyltransferase / 2-methoxy-6-polyprenyl-1,4-benzoquinol methylase: gerCB.
  2-Polyprenyl-6-methoxy-1,4-benzoquinone + S-Adenosyl-L-methionine <=> 2-Polyprenyl-3-methyl-6-methoxy-1,4-benzoquinone + S-Adenosyl-L-homocysteine (R08774). Catalysed by demethylmenaquinone methyltransferase / 2-methoxy-6-polyprenyl-1,4-benzoquinol methylase: gerCB.

[Modules complete in this genome]
  Menaquinone biosynthesis, chorismate (+ polyprenyl-PP) => menaquinol (M00116)
